beta-Alanine metabolism in Leptospirillum ferrooxidans (strain C2-3)
Subsystem of Path2Models BMID000000140604, a genome-scale metabolic model of Leptospirillum ferrooxidans (strain C2-3). It holds 3 reactions and 4 genes.
The model assigns no subsystems; reactions are grouped by the KEGG pathway of their KEGG reaction, so a group may be only a fragment of its pathway. Arrows are two-way because the pipeline did not curate directions.

1. S-adenosylmethioninamine:spermidine 3-aminopropyltransferase, EC 2.5.1.16, 2.5.1.22
   H(+) + 5'-S-methyl-5'-thioadenosine + spermine(4+) <-> spermidine(3+) + S-adenosylmethioninaminium  (intracellular)
   Genes: LFE_1514
   KEGG R02869

2. (R)-Pantoate:beta-alanine ligase (AMP-forming), EC 6.3.2.1
   H(+) + diphosphate(3-) + AMP + (R)-pantothenate <-> beta-alanine zwitterion + ATP + (R)-pantoate  (intracellular)
   Genes: LFE_0323
   KEGG R02473

3. L-aspartate 1-carboxy-lyase (beta-alanine-forming), EC 4.1.1.11, 4.1.1.15
   H(+) + L-aspartate(1-) <-> CO(2) + beta-alanine zwitterion  (intracellular)
   Genes: LFE_0950 or LFE_1884
   KEGG R00489

Genes: LFE_1514, LFE_0323, LFE_0950, LFE_1884